# Biosynthesis of secondary metabolites - Clostridium cochlearium (part 2 of 2)
KEGG pathway ccoh01110
Organism: Clostridium cochlearium (Prokaryotes > Bacteria > Clostridia > Clostridium)
Genes are placed on KEGG's reference pathway by orthology. The organism may not use every step.

Further reactions:
  Dimethylallyl diphosphate <=> 1-Hydroxy-2-methyl-2-butenyl 4-diphosphate. Dimethylallyl diphosphate + 2 Oxidized ferredoxin + H2O <=> 1-Hydroxy-2-methyl-2-butenyl 4-diphosphate + 2 Reduced ferredoxin + 2 H+ (R08210, EC 1.17.7.4). Catalysed by 4-hydroxy-3-methylbut-2-en-1-yl diphosphate reductase: lytB.
  2-Oxoglutarate <=> Succinyl-CoA. 2-Oxoglutarate + CoA + NAD+ <=> Succinyl-CoA + CO2 + NADH + H+ (R08549, EC 1.2.1.105). Catalysed by dihydrolipoyl dehydrogenase: pdhD.
  L-Glutamate <=> 2-Oxoglutarate. 2 L-Glutamate + NADP+ <=> L-Glutamine + 2-Oxoglutarate + NADPH + H+ (R00114, EC 1.4.1.13). Catalysed by glutamate synthase (NADPH) small chain: gltD_1 (SAMEA4530647_2124).
  L-Glutamate <=> L-Glutamyl 5-phosphate. ATP + L-Glutamate <=> ADP + L-Glutamyl 5-phosphate (R00239, EC 2.7.2.11). Catalysed by glutamate 5-kinase: proB (SAMEA4530647_0867).
  Links L-2,4-Diaminobutanoate and 1,3-Diaminopropane. L-2,4-Diaminobutanoate <=> 1,3-Diaminopropane + CO2 (R07650, EC 4.1.1.86). Catalysed by L-2,4-diaminobutyrate decarboxylase: ddc (SAMEA4530647_1594).
  3-Phospho-D-glycerate <=> 3-Phospho-D-glyceroyl phosphate. ATP + 3-Phospho-D-glycerate <=> ADP + 3-Phospho-D-glyceroyl phosphate (R01512, EC 2.7.2.3). Catalysed by phosphoglycerate kinase: pgk (SAMEA4530647_0246).
  3-Phospho-D-glycerate <=> 3-Phosphonooxypyruvate. 3-Phospho-D-glycerate + NAD+ <=> 3-Phosphonooxypyruvate + NADH + H+ (R01513, EC 1.1.1.95). Catalysed by D-3-phosphoglycerate dehydrogenase / 2-oxoglutarate reductase: serA (SAMEA4530647_0585).
  L-Serine <=> Pyruvate. L-Serine <=> Pyruvate + Ammonia (R00220, EC 4.3.1.17, 4.3.1.19). Catalysed by L-serine dehydratase: sdhB (SAMEA4530647_1743), sdhA (SAMEA4530647_1744); threonine dehydratase: tdcB (SAMEA4530647_2325).
  L-Cystathionine <=> L-Homocysteine. L-Cystathionine + H2O <=> L-Homocysteine + Ammonia + Pyruvate (R01286, EC 4.4.1.13). Catalysed by cysteine-S-conjugate beta-lyase: patB (SAMEA4530647_0680).
  L-Homocysteine <=> L-Methionine. 5-Methyltetrahydrofolate + L-Homocysteine <=> Tetrahydrofolate + L-Methionine (R00946, EC 2.1.1.13). Catalysed by 5-methyltetrahydrofolate--homocysteine methyltransferase: metH (SAMEA4530647_1576).
  2-Oxo-5-methylthiopentanoic acid <=> Homomethionine. 2-Oxo-5-methylthiopentanoic acid + L-Amino acid <=> Homomethionine + 2-Oxo acid (R08622, EC 2.6.1.-). Catalysed by branched-chain amino acid aminotransferase: ilvE.
  D-Glycerate <=> 2-Phospho-D-glycerate. D-Glycerate + ATP <=> 2-Phospho-D-glycerate + ADP (R08572, EC 2.7.1.165). Catalysed by glycerate 2-kinase: glxK (SAMEA4530647_0592).
  2-Phospho-D-glycerate <=> Phosphoenolpyruvate. 2-Phospho-D-glycerate <=> Phosphoenolpyruvate + H2O (R00658, EC 4.2.1.11). Catalysed by enolase 1/2/3: eno (SAMEA4530647_0249).
  2-Phospho-D-glycerate <=> 3-Phospho-D-glycerate (R01518, EC 5.4.2.12). Catalysed by 2,3-bisphosphoglycerate-independent phosphoglycerate mutase: gpmI (SAMEA4530647_0248).
  Ammonia <=> Carbamoyl phosphate. ATP + Ammonia + HCO3- <=> ADP + Carbamoyl phosphate + H2O (R00150, EC 2.7.2.2). Catalysed by carbamate kinase: arcC1 (SAMEA4530647_2224).
  Ammonia <=> L-Glutamine. L-Glutamine + H2O <=> L-Glutamate + Ammonia (R00256, EC 3.5.1.2). Catalysed by glutaminase: glsA (SAMEA4530647_0460).
  L-Proline <=> (S)-1-Pyrroline-5-carboxylate. L-Proline + NAD+ <=> (S)-1-Pyrroline-5-carboxylate + NADH + H+ (R01248, EC 1.5.1.2). Catalysed by pyrroline-5-carboxylate reductase: proC (SAMEA4530647_2134).
  L-Proline <=> (S)-1-Pyrroline-5-carboxylate. L-Proline + NADP+ <=> (S)-1-Pyrroline-5-carboxylate + NADPH + H+ (R01251, EC 1.5.1.2). Catalysed by pyrroline-5-carboxylate reductase: proC.
  ATP + Glycerol <=> ADP + sn-Glycerol 3-phosphate (R00847, EC 2.7.1.30). Catalysed by glycerol kinase: glpK_1 (SAMEA4530647_1542), glpK_2 (SAMEA4530647_2168).
  CDP-diacylglycerol <=> Phosphatidylserine. CDP-diacylglycerol + L-Serine <=> CMP + Phosphatidylserine (R01800, EC 2.7.8.8). Catalysed by CDP-diacylglycerol---serine O-phosphatidyltransferase: SAMEA4530647_0214, SAMEA4530647_1179.
  Phosphatidylserine <=> Phosphatidylethanolamine. Phosphatidylserine <=> Phosphatidylethanolamine + CO2 (R02055, EC 4.1.1.65). Catalysed by phosphatidylserine decarboxylase: psd (SAMEA4530647_0027).
  Phosphatidate <=> CDP-diacylglycerol. CTP + Phosphatidate <=> Diphosphate + CDP-diacylglycerol (R01799, EC 2.7.7.41). Catalysed by phosphatidate cytidylyltransferase: cdsA (SAMEA4530647_1083).
  Phosphatidate <=> 1-Acyl-sn-glycerol 3-phosphate. Phosphatidate + CoA <=> 1-Acyl-sn-glycerol 3-phosphate + Acyl-CoA (R02241, EC 2.3.1.51). Catalysed by 1-acyl-sn-glycerol-3-phosphate acyltransferase: SAMEA4530647_0221, plsC (SAMEA4530647_0447).
  Phosphatidylcholine <=> 1,2-Diacyl-sn-glycerol. Phosphatidylcholine + H2O <=> 1,2-Diacyl-sn-glycerol + Choline phosphate (R01312, EC 3.1.4.3). Catalysed by phospholipase C: plc (SAMEA4530647_0814).
  1,2-Diacyl-sn-glycerol <=> Phosphatidate. ATP + 1,2-Diacyl-sn-glycerol <=> ADP + Phosphatidate (R02240, EC 2.7.1.107). Catalysed by diacylglycerol kinase (ATP): dgkA (SAMEA4530647_1786).
  Phosphatidylethanolamine <=> 1,2-Diacyl-sn-glycerol. Phosphatidylethanolamine + H2O <=> 1,2-Diacyl-sn-glycerol + Ethanolamine phosphate (R02052, EC 3.1.4.3). Catalysed by phospholipase C: plc.
  L-Glutamate 5-semialdehyde <=> L-Glutamyl 5-phosphate. L-Glutamate 5-semialdehyde + Orthophosphate + NADP+ <=> L-Glutamyl 5-phosphate + NADPH + H+ (R03313, EC 1.2.1.41). Catalysed by glutamate-5-semialdehyde dehydrogenase: proA (SAMEA4530647_0866).
  S-Adenosylmethioninamine + Putrescine <=> Spermidine. S-Adenosylmethioninamine + Putrescine <=> 5'-Methylthioadenosine + Spermidine (R01920, EC 2.5.1.16). Catalysed by spermidine synthase: speE (SAMEA4530647_1919).
  sn-Glycerol 3-phosphate <=> Glycerone phosphate. sn-Glycerol 3-phosphate + NAD+ <=> Glycerone phosphate + NADH + H+ (R00842, EC 1.1.1.94). Catalysed by glycerol-3-phosphate dehydrogenase (NAD(P)+): gpsA (SAMEA4530647_0918).
  sn-Glycerol 3-phosphate <=> Glycerone phosphate. sn-Glycerol 3-phosphate + NADP+ <=> Glycerone phosphate + NADPH + H+ (R00844, EC 1.1.1.94). Catalysed by glycerol-3-phosphate dehydrogenase (NAD(P)+): gpsA.
  sn-Glycerol 3-phosphate <=> Glycerone phosphate. sn-Glycerol 3-phosphate + FAD <=> Glycerone phosphate + FADH2 (R00848, EC 1.1.5.3). Catalysed by glycerol-3-phosphate dehydrogenase: lhgO_1 (SAMEA4530647_1578), lhgO_2 (SAMEA4530647_2139).
  D-Ribulose 5-phosphate <=> D-Xylulose 5-phosphate (R01529, EC 5.1.3.1). Catalysed by ribulose-phosphate 3-epimerase: rpe (SAMEA4530647_1040).
  D-Fructose 6-phosphate <=> D-Fructose 1,6-bisphosphate. ATP + D-Fructose 6-phosphate <=> ADP + D-Fructose 1,6-bisphosphate (R00756, EC 2.7.1.11). Catalysed by 6-phosphofructokinase 1: pfkA (SAMEA4530647_2190).
  D-Fructose 1,6-bisphosphate <=> Glycerone phosphate + D-Glyceraldehyde 3-phosphate (R01068, EC 4.1.2.13). Catalysed by fructose-bisphosphate aldolase, class II: fba (SAMEA4530647_0208).
  D-Glyceraldehyde 3-phosphate <=> Glycerone phosphate (R01015, EC 5.3.1.1). Catalysed by triosephosphate isomerase (TIM): tpiA (SAMEA4530647_0247).
  D-Glyceraldehyde 3-phosphate <=> 3-Phospho-D-glyceroyl phosphate. D-Glyceraldehyde 3-phosphate + Orthophosphate + NAD+ <=> 3-Phospho-D-glyceroyl phosphate + NADH + H+ (R01061, EC 1.2.1.12). Catalysed by glyceraldehyde 3-phosphate dehydrogenase (phosphorylating): gap (SAMEA4530647_0245).
  D-Glyceraldehyde 3-phosphate + D-Fructose 6-phosphate <=> D-Erythrose 4-phosphate + D-Xylulose 5-phosphate. D-Fructose 6-phosphate + D-Glyceraldehyde 3-phosphate <=> D-Erythrose 4-phosphate + D-Xylulose 5-phosphate (R01067, EC 2.2.1.1). Catalysed by transketolase: tkt (SAMEA4530647_1152).
  D-Glyceraldehyde 3-phosphate + Sedoheptulose 7-phosphate <=> D-Xylulose 5-phosphate + D-Ribose 5-phosphate. Sedoheptulose 7-phosphate + D-Glyceraldehyde 3-phosphate <=> D-Ribose 5-phosphate + D-Xylulose 5-phosphate (R01641, EC 2.2.1.1). Catalysed by transketolase: tkt.
  D-Ribose 5-phosphate <=> 5-Phospho-alpha-D-ribose 1-diphosphate. ATP + D-Ribose 5-phosphate <=> AMP + 5-Phospho-alpha-D-ribose 1-diphosphate (R01049, EC 2.7.6.1). Catalysed by ribose-phosphate pyrophosphokinase: prs (SAMEA4530647_2384).
  D-Ribose 5-phosphate <=> D-Ribulose 5-phosphate (R01056, EC 5.3.1.6). Catalysed by ribose 5-phosphate isomerase B: rpiB (SAMEA4530647_0164).
  D-Glyceraldehyde 3-phosphate + Sedoheptulose 7-phosphate <=> D-Erythrose 4-phosphate + D-Fructose 6-phosphate. Sedoheptulose 7-phosphate + D-Glyceraldehyde 3-phosphate <=> D-Erythrose 4-phosphate + D-Fructose 6-phosphate (R08575, EC 2.2.1.2). Catalysed by transaldolase: tal (SAMEA4530647_0085).
  D-Fructose 6-phosphate <=> D-Fructose 1,6-bisphosphate. D-Fructose 1,6-bisphosphate + H2O <=> D-Fructose 6-phosphate + Orthophosphate (R00762, EC 3.1.3.11). Catalysed by fructose-1,6-bisphosphatase II: glpX (SAMEA4530647_0831); fructose-1,6-bisphosphatase III: fbp (SAMEA4530647_0506).
  2-Oxoadipate <=> Glutaryl-CoA. 2-Oxoadipate + CoA + NAD+ <=> Glutaryl-CoA + CO2 + NADH + H+ (R01933, EC 1.2.1.-). Catalysed by dihydrolipoyl dehydrogenase: pdhD.
  S-Adenosyl-L-methionine <=> S-Adenosylmethioninamine. S-Adenosyl-L-methionine + H+ <=> S-Adenosylmethioninamine + CO2 (R00178, EC 4.1.1.50). Catalysed by S-adenosylmethionine decarboxylase: speH (SAMEA4530647_1132).
  meso-2,6-Diaminoheptanedioate <=> L-2-Amino-6-oxoheptanedioate. meso-2,6-Diaminoheptanedioate + NADP+ + H2O <=> L-2-Amino-6-oxoheptanedioate + Ammonia + NADPH + H+ (R02755, EC 1.4.1.16). Catalysed by diaminopimelate dehydrogenase: ddh (SAMEA4530647_2233).
  L-Arginine <=> Urea + L-Ornithine. L-Arginine + H2O <=> L-Ornithine + Urea (R00551, EC 3.5.3.1). Catalysed by arginase: rocF (SAMEA4530647_1547).
  L-Arginine <=> Agmatine. L-Arginine <=> Agmatine + CO2 (R00566, EC 4.1.1.19). Catalysed by arginine decarboxylase: speA_2 (SAMEA4530647_1939).
  (S)-Malate <=> Fumarate. (S)-Malate <=> Fumarate + H2O (R01082, EC 4.2.1.2). Catalysed by fumarate hydratase subunit alpha: ttdA (SAMEA4530647_2258); fumarate hydratase subunit beta: fumB (SAMEA4530647_2257).
  D-Glucose 1-phosphate <=> alpha-D-Glucose 6-phosphate (R00959, EC 5.4.2.2). Catalysed by phosphoglucomutase: pgcA (SAMEA4530647_0638); phosphomannomutase / phosphoglucomutase: algC.
  alpha-D-Glucose 6-phosphate <=> beta-D-Glucose 6-phosphate (R02739, EC 5.3.1.9). Catalysed by glucose-6-phosphate isomerase: pgi (SAMEA4530647_2093).
  alpha-D-Glucose 6-phosphate <=> beta-D-Fructose 6-phosphate (R02740, EC 5.3.1.9). Catalysed by glucose-6-phosphate isomerase: pgi.
  alpha-D-Glucose 6-phosphate <=> D-Fructose 6-phosphate (R13199, EC 5.3.1.9). Catalysed by glucose-6-phosphate isomerase: pgi.
  D-Glucose 1-phosphate <=> D-Glucose 6-phosphate (R08639, EC 5.4.2.2). Catalysed by phosphoglucomutase: pgcA; phosphomannomutase / phosphoglucomutase: algC.
  D-Glucose 6-phosphate <=> D-Glucose. ATP + D-Glucose <=> ADP + D-Glucose 6-phosphate (R00299, EC 2.7.1.2). Catalysed by glucokinase: glcK (SAMEA4530647_0087).
  D-Glucose 6-phosphate <=> D-Fructose 6-phosphate (R00771, EC 5.3.1.9). Catalysed by glucose-6-phosphate isomerase: pgi.
  L-Threonine <=> Glycine. L-Threonine <=> Glycine + Acetaldehyde (R00751, EC 4.1.2.48). Catalysed by threonine aldolase: ltaA (SAMEA4530647_0862).
  L-Threonine <=> 2-Oxobutanoate. L-Threonine <=> 2-Oxobutanoate + Ammonia (R00996, EC 4.3.1.19). Catalysed by threonine dehydratase: tdcB.
  Aminofructose 6-phosphate <=> Iminoerythrose 4-phosphate. Aminofructose 6-phosphate + D-Ribose 5-phosphate <=> Iminoerythrose 4-phosphate + Sedoheptulose 7-phosphate (R06590, EC 2.2.1.1). Catalysed by transketolase: tkt.
  AMP <=> ADP. ATP + AMP <=> 2 ADP (R00127, EC 2.7.4.3). Catalysed by adenylate kinase: adk (SAMEA4530647_2280).
  IMP <=> 1-(5'-Phosphoribosyl)-5-formamido-4-imidazolecarboxamide. IMP + H2O <=> 1-(5'-Phosphoribosyl)-5-formamido-4-imidazolecarboxamide (R01127, EC 3.5.4.10). Catalysed by phosphoribosylaminoimidazolecarboxamide formyltransferase / IMP cyclohydrolase: purH (SAMEA4530647_1720).
  IMP <=> Xanthosine 5'-phosphate. IMP + NAD+ + H2O <=> Xanthosine 5'-phosphate + NADH + H+ (R01130, EC 1.1.1.205). Catalysed by IMP dehydrogenase: guaB (SAMEA4530647_2115).
  Xanthosine 5'-phosphate <=> Xanthine. Xanthosine 5'-phosphate + Diphosphate <=> Xanthine + 5-Phospho-alpha-D-ribose 1-diphosphate (R02142, EC 2.4.2.22, 2.4.2.8). Catalysed by hypoxanthine phosphoribosyltransferase: hpt_1 (SAMEA4530647_1910), hpt_2 (SAMEA4530647_2361); xanthine phosphoribosyltransferase: xpt (SAMEA4530647_2054).
  Xanthosine 5'-phosphate <=> Xanthosine. Xanthosine 5'-phosphate + H2O <=> Xanthosine + Orthophosphate (R02719, EC 3.1.3.5). Catalysed by 5'/3'-nucleotidase: surE (SAMEA4530647_2420); 5'-nucleotidase / UDP-sugar diphosphatase: yhcR (SAMEA4530647_1748).
  Xanthosine <=> Xanthine. Xanthosine + Orthophosphate <=> Xanthine + alpha-D-Ribose 1-phosphate (R02297, EC 2.4.2.1). Catalysed by purine-nucleoside phosphorylase: punA (SAMEA4530647_1331); purine-nucleoside phosphorylase: deoD (SAMEA4530647_1249).
  L-Asparagine <=> L-Aspartate. ATP + L-Aspartate + Ammonia <=> AMP + Diphosphate + L-Asparagine (R00483, EC 6.3.1.1). Catalysed by aspartate--ammonia ligase: asnA (SAMEA4530647_0641).
  L-Asparagine <=> L-Aspartate. L-Asparagine + H2O <=> L-Aspartate + Ammonia (R00485, EC 3.5.1.1). Catalysed by L-asparaginase: ansA (SAMEA4530647_1619).
  (S)-Lactate <=> Pyruvate. (S)-Lactate + NAD+ <=> Pyruvate + NADH + H+ (R00703, EC 1.1.1.27). Catalysed by L-lactate dehydrogenase: ldh (SAMEA4530647_1755).
  5-Phosphoribosylamine <=> 5-Phospho-alpha-D-ribose 1-diphosphate. 5-Phosphoribosylamine + Diphosphate + L-Glutamate <=> L-Glutamine + 5-Phospho-alpha-D-ribose 1-diphosphate + H2O (R01072, EC 2.4.2.14). Catalysed by amidophosphoribosyltransferase: purF (SAMEA4530647_1723).
  L-Leucine <=> 4-Methyl-2-oxopentanoate. L-Leucine + 2-Oxoglutarate <=> 4-Methyl-2-oxopentanoate + L-Glutamate (R01090, EC 2.6.1.42). Catalysed by branched-chain amino acid aminotransferase: ilvE.
  Butanoyl-CoA <=> Crotonoyl-CoA. Butanoyl-CoA + FAD <=> FADH2 + Crotonoyl-CoA (R01175, EC 1.3.8.1). Catalysed by butyryl-CoA dehydrogenase: SAMEA4530647_1847, SAMEA4530647_1850, SAMEA4530647_2130.
  beta-D-Glucose <=> beta-D-Glucose 6-phosphate. ATP + beta-D-Glucose <=> ADP + beta-D-Glucose 6-phosphate (R01600, EC 2.7.1.2). Catalysed by glucokinase: glcK.
  Apo-[acyl-carrier protein] <=> Acyl-carrier protein. CoA + Apo-[acyl-carrier protein] <=> Adenosine 3',5'-bisphosphate + Acyl-carrier protein (R01625, EC 2.7.8.7). Catalysed by holo-[acyl-carrier protein] synthase: acpS (SAMEA4530647_2215).
  alpha-D-Glucose <=> alpha-D-Glucose 6-phosphate. ATP + alpha-D-Glucose <=> ADP + alpha-D-Glucose 6-phosphate (R01786, EC 2.7.1.2). Catalysed by glucokinase: glcK.
  (S)-3-Hydroxybutanoyl-CoA <=> Crotonoyl-CoA. (S)-3-Hydroxybutanoyl-CoA <=> Crotonoyl-CoA + H2O (R03026, EC 4.2.1.150). Catalysed by short-chain-enoyl-CoA hydratase: echA8 (SAMEA4530647_2131).
  (S)-2-Methylbutanoyl-CoA <=> 2-Methylbut-2-enoyl-CoA. (S)-2-Methylbutanoyl-CoA + Acceptor <=> 2-Methylbut-2-enoyl-CoA + Reduced acceptor (R03172, EC 1.3.8.1). Catalysed by butyryl-CoA dehydrogenase: SAMEA4530647_1847, SAMEA4530647_1850, SAMEA4530647_2130.
  5-Phosphoribosylamine <=> 5'-Phosphoribosylglycinamide. ATP + 5-Phosphoribosylamine + Glycine <=> ADP + Orthophosphate + 5'-Phosphoribosylglycinamide (R04144, EC 6.3.4.13). Catalysed by phosphoribosylamine---glycine ligase: purD (SAMEA4530647_1719).
  5'-Phosphoribosylglycinamide <=> 5'-Phosphoribosyl-N-formylglycinamide. 10-Formyltetrahydrofolate + 5'-Phosphoribosylglycinamide <=> Tetrahydrofolate + 5'-Phosphoribosyl-N-formylglycinamide (R04325, EC 2.1.2.2). Catalysed by phosphoribosylglycinamide formyltransferase 1: purN (SAMEA4530647_1721).
  5'-Phosphoribosyl-N-formylglycinamide <=> 2-(Formamido)-N1-(5'-phosphoribosyl)acetamidine. ATP + 5'-Phosphoribosyl-N-formylglycinamide + L-Glutamine + H2O <=> ADP + Orthophosphate + 2-(Formamido)-N1-(5'-phosphoribosyl)acetamidine + L-Glutamate (R04463, EC 6.3.5.3). Catalysed by phosphoribosylformylglycinamidine synthase: purL (SAMEA4530647_0854).
  2-(Formamido)-N1-(5'-phosphoribosyl)acetamidine <=> Aminoimidazole ribotide. ATP + 2-(Formamido)-N1-(5'-phosphoribosyl)acetamidine <=> ADP + Orthophosphate + Aminoimidazole ribotide (R04208, EC 6.3.3.1). Catalysed by phosphoribosylformylglycinamidine cyclo-ligase: purM (SAMEA4530647_1722).
  5-Carboxyamino-1-(5-phospho-D-ribosyl)imidazole <=> 1-(5-Phospho-D-ribosyl)-5-amino-4-imidazolecarboxylate (R07405, EC 5.4.99.18). Catalysed by 5-(carboxyamino)imidazole ribonucleotide mutase: purE (SAMEA4530647_1724).
  1-(5-Phospho-D-ribosyl)-5-amino-4-imidazolecarboxylate <=> 1-(5'-Phosphoribosyl)-5-amino-4-(N-succinocarboxamide)-imidazole. ATP + 1-(5-Phospho-D-ribosyl)-5-amino-4-imidazolecarboxylate + L-Aspartate <=> ADP + Orthophosphate + 1-(5'-Phosphoribosyl)-5-amino-4-(N-succinocarboxamide)-imidazole (R04591, EC 6.3.2.6). Catalysed by phosphoribosylaminoimidazole-succinocarboxamide synthase: purC (SAMEA4530647_0962).
  1-(5'-Phosphoribosyl)-5-amino-4-imidazolecarboxamide <=> 1-(5'-Phosphoribosyl)-5-formamido-4-imidazolecarboxamide. 10-Formyltetrahydrofolate + 1-(5'-Phosphoribosyl)-5-amino-4-imidazolecarboxamide <=> Tetrahydrofolate + 1-(5'-Phosphoribosyl)-5-formamido-4-imidazolecarboxamide (R04560, EC 2.1.2.3). Catalysed by phosphoribosylaminoimidazolecarboxamide formyltransferase / IMP cyclohydrolase: purH.
  UDP-glucose <=> D-Glucose 1-phosphate. UTP + D-Glucose 1-phosphate <=> Diphosphate + UDP-glucose (R00289, EC 2.7.7.9). Catalysed by UTP--glucose-1-phosphate uridylyltransferase: gtaB (SAMEA4530647_1937).
  Enzyme N6-(dihydrolipoyl)lysine + NAD+ <=> Enzyme N6-(lipoyl)lysine + NADH + H+ (R07618, EC 1.8.1.4). Catalysed by dihydrolipoyl dehydrogenase: pdhD.

Other genes on the map:
  ppdK (SAMEA4530647_1780): pyruvate phosphate dikinase [K01006; EC 2.7.9.1]
  plsX (SAMEA4530647_1056): glycerol-3-phosphate acyltransferase PlsX [K03621; EC 2.3.1.274]
  lytD (SAMEA4530647_0092): cell wall hydrolase [K23989; EC 3.2.1.96]

Modules complete in this genome:
  Cysteine biosynthesis, serine => cysteine (M00021)
  Threonine biosynthesis, aspartate => homoserine => threonine (M00018)

Related pathways:
  Glycolysis / Gluconeogenesis; Citrate cycle (TCA cycle); Pentose phosphate pathway; Arginine biosynthesis; Purine metabolism; Alanine, aspartate and glutamate metabolism; Glycine, serine and threonine metabolism; Monobactam biosynthesis; Cysteine and methionine metabolism; Valine, leucine and isoleucine degradation; Valine, leucine and isoleucine biosynthesis; Lysine biosynthesis; Carbapenem biosynthesis; Histidine metabolism; Tryptophan metabolism; Phenylalanine, tyrosine and tryptophan biosynthesis; Cyanoamino acid metabolism; Starch and sucrose metabolism; Streptomycin biosynthesis; Glycerophospholipid metabolism; Glyoxylate and dicarboxylate metabolism; Butanoate metabolism; Riboflavin metabolism; Pantothenate and CoA biosynthesis; Porphyrin metabolism; Terpenoid backbone biosynthesis
